Pathway: Sulfur cycle - Aerococcus sanguinicola
KEGG pathway asan01320
Organism: Aerococcus sanguinicola (Prokaryotes > Bacteria > Bacilli > Aerococcus)
The steps and any description are KEGG's general ones. This genome's genes are matched to them by orthology.
Class: Pathway map

## Reactions
  Hydrogen sulfide => L-Cysteine. O-Acetyl-L-serine + Hydrogen sulfide <=> L-Cysteine + Acetate (R00897, EC 2.5.1.47). Catalysed by cysteine synthase: AWM72_03280, AWM72_07680.

## Modules complete in this genome
  Cysteine biosynthesis, serine => cysteine (M00021)
